One subsystem of Eubacterium biforme DSM 3989 (cgj-tang/MAMBO_MCMC_run), a genome-scale metabolic model of Holdemanella biformis DSM 3989: 104 reactions and 9 genes.
The model file names no subsystems; reactions are grouped by the subsystem or pathway that their identifiers have in BiGG, VMH, KEGG or MetaCyc, so a group may be only a fragment of its pathway.

1. myristoyl-cardiolipin synthase, EC 2.7.8.-
   2 Phosphatidylglycerol (ditetradecanoyl, n-C14:0) ⇌ cardiolipin (tetratetradecanoyl, n-C14:0) + Glycerol  (cytosol)
   Genes: 0000000.0.peg.171 [g115] or 0000000.0.peg.978 [g116]

2. palmitoyl-cardiolipin synthase, EC 2.7.8.-
   2 Phosphatidylglycerol (dihexadecanoyl, n-C16:0) ⇌ cardiolipin (tetrahexadecanoyl, n-C16:0) + Glycerol  (cytosol)
   Genes: 0000000.0.peg.171 [g115] or 0000000.0.peg.978 [g116]

3. stearoyl-cardiolipin synthase, EC 2.7.8.-
   2 Phosphatidylglycerol (dioctadecanoyl, n-C18:0) ⇌ cardiolipin (tetraoctadecanoyl, n-C18:0) + Glycerol  (cytosol)
   Genes: 0000000.0.peg.171 [g115] or 0000000.0.peg.978 [g116]

4. anteisopentadecanoyl-cardiolipin synthase, EC 2.7.8.-
   2 Phosphatidylglycerol (12-methyl-tetradecanoyl, anteiso-C15) ⇌ cardiolipin (12-methyl-tetradecanoyl, anteiso-C15) + Glycerol  (cytosol)
   Genes: 0000000.0.peg.171 [g115] or 0000000.0.peg.978 [g116]

5. anteisoheptadecanoyl-cardiolipin synthase, EC 2.7.8.-
   2 Phosphatidylglycerol (14-methyl-hexadecanoyl, anteiso-C17) ⇌ cardiolipin (14-methyl-hexadecanoyl, anteiso-C17) + Glycerol  (cytosol)
   Genes: 0000000.0.peg.171 [g115] or 0000000.0.peg.978 [g116]

6. isotetradecanoyl-cardiolipin synthase, EC 2.7.8.-
   2 Phosphatidylglycerol (12-methyltridecanoyl, iso-C14) ⇌ cardiolipin (12-methyl-tridecanoyl, iso-C14) + Glycerol  (cytosol)
   Genes: 0000000.0.peg.171 [g115] or 0000000.0.peg.978 [g116]

7. isopentadecanoyl-cardiolipin synthase, EC 2.7.8.-
   2 Phosphatidylglycerol (13-methyltetradecanoyl, iso-C15) ⇌ cardiolipin (13-methyl-tetradecanoyl, iso-C15) + Glycerol  (cytosol)
   Genes: 0000000.0.peg.171 [g115] or 0000000.0.peg.978 [g116]

8. isohexadecanoyl-cardiolipin synthase, EC 2.7.8.-
   2 Phosphatidylglycerol (14-methylpentadecanoyl, iso-C16) ⇌ cardiolipin (14-methyl-pentadecanoyl, iso-C16) + Glycerol  (cytosol)
   Genes: 0000000.0.peg.171 [g115] or 0000000.0.peg.978 [g116]

9. isoheptadecanoyl-cardiolipin synthase, EC 2.7.8.-
   2 Phosphatidylglycerol (15-methyl-hexadecanoyl, iso-C17) ⇌ cardiolipin (15-methyl-hexadecanoyl, iso-C17) + Glycerol  (cytosol)
   Genes: 0000000.0.peg.171 [g115] or 0000000.0.peg.978 [g116]

10. diacylglycerol kinase (n-C12:0), EC 2.7.1.107
   1,2-Diacyl-sn-glycerol (didodecanoyl, n-C12:0) + ATP → ADP + H+ + 1,2-didodecanoyl-sn-glycerol 3-phosphate  (cytosol)
   Genes: 0000000.0.peg.1189 [g128]

11. CDP-diacylglycerol synthetase (n-C12:0), EC 2.7.7.41
   CTP + H+ + 1,2-didodecanoyl-sn-glycerol 3-phosphate → CDP-1,2-didodecanoylglycerol + Diphosphate  (cytosol)
   Genes: 0000000.0.peg.1929 [g129]

12. Phosphatidylglycerol synthase (n-C12:0), EC 2.7.8.5
   CDP-1,2-didodecanoylglycerol + Glycerol 3-phosphate → CMP + H+ + Phosphatidylglycerophosphate (didodecanoyl, n-C12:0)  (cytosol)
   Genes: 0000000.0.peg.922 [g352]

13. diacylglycerol kinase (n-C14:0), EC 2.7.1.107
   1,2-Diacyl-sn-glycerol (ditetradecanoyl, n-C14:0) + ATP → ADP + H+ + 1,2-ditetradecanoyl-sn-glycerol 3-phosphate  (cytosol)
   Genes: 0000000.0.peg.1189 [g128]

14. CDP-diacylglycerol synthetase (n-C14:0), EC 2.7.7.41
   CTP + H+ + 1,2-ditetradecanoyl-sn-glycerol 3-phosphate → CDP-1,2-ditetradecanoylglycerol + Diphosphate  (cytosol)
   Genes: 0000000.0.peg.1929 [g129]

15. Phosphatidylglycerol synthase (n-C14:0), EC 2.7.8.5
   CDP-1,2-ditetradecanoylglycerol + Glycerol 3-phosphate → CMP + H+ + Phosphatidylglycerophosphate (ditetradecanoyl, n-C14:0)  (cytosol)
   Genes: 0000000.0.peg.922 [g352]

16. diacylglycerol kinase (n-C14:1), EC 2.7.1.107
   1,2-Diacyl-sn-glycerol (ditetradec-7-enoyl, n-C14:1) + ATP → ADP + H+ + 1,2-ditetradec-7-enoyl-sn-glycerol 3-phosphate  (cytosol)
   Genes: 0000000.0.peg.1189 [g128]

17. CDP-diacylglycerol synthetase (n-C14:1), EC 2.7.7.41
   CTP + H+ + 1,2-ditetradec-7-enoyl-sn-glycerol 3-phosphate → CDP-1,2-ditetradec-7-enoylglycerol + Diphosphate  (cytosol)
   Genes: 0000000.0.peg.1929 [g129]

18. Phosphatidylglycerol synthase (n-C14:1), EC 2.7.8.5
   CDP-1,2-ditetradec-7-enoylglycerol + Glycerol 3-phosphate → CMP + H+ + Phosphatidylglycerophosphate (ditetradec-7-enoyl, n-C14:1)  (cytosol)
   Genes: 0000000.0.peg.922 [g352]

19. diacylglycerol kinase (n-C16:0), EC 2.7.1.107
   1,2-Diacyl-sn-glycerol (dihexadecanoyl, n-C16:0) + ATP → ADP + H+ + 1,2-dihexadecanoyl-sn-glycerol 3-phosphate  (cytosol)
   Genes: 0000000.0.peg.1189 [g128]

20. CDP-diacylglycerol synthetase (n-C16:0), EC 2.7.7.41
   CTP + H+ + 1,2-dihexadecanoyl-sn-glycerol 3-phosphate → CDP-1,2-dihexadecanoylglycerol + Diphosphate  (cytosol)
   Genes: 0000000.0.peg.1929 [g129]

21. Phosphatidylglycerol synthase (n-C16:0), EC 2.7.8.5
   CDP-1,2-dihexadecanoylglycerol + Glycerol 3-phosphate → CMP + H+ + Phosphatidylglycerophosphate (dihexadecanoyl, n-C16:0)  (cytosol)
   Genes: 0000000.0.peg.922 [g352]

22. diacylglycerol kinase (n-C16:1), EC 2.7.1.107
   1,2-Diacyl-sn-glycerol (dihexadec-9-enoyl, n-C16:1) + ATP → ADP + H+ + 1,2-dihexadec-9-enoyl-sn-glycerol 3-phosphate  (cytosol)
   Genes: 0000000.0.peg.1189 [g128]

23. CDP-diacylglycerol synthetase (n-C16:1), EC 2.7.7.41
   CTP + H+ + 1,2-dihexadec-9-enoyl-sn-glycerol 3-phosphate → CDP-1,2-dihexadec-9-enoylglycerol + Diphosphate  (cytosol)
   Genes: 0000000.0.peg.1929 [g129]

24. Phosphatidylglycerol synthase (n-C16:1), EC 2.7.8.5
   CDP-1,2-dihexadec-9-enoylglycerol + Glycerol 3-phosphate → CMP + H+ + Phosphatidylglycerophosphate (dihexadec-9-enoyl, n-C16:1)  (cytosol)
   Genes: 0000000.0.peg.922 [g352]

25. diacylglycerol kinase (n-C18:0), EC 2.7.1.107
   1,2-Diacyl-sn-glycerol (dioctadecanoyl, n-C18:0) + ATP → ADP + H+ + 1,2-dioctadecanoyl-sn-glycerol 3-phosphate  (cytosol)
   Genes: 0000000.0.peg.1189 [g128]

26. CDP-diacylglycerol synthetase (n-C18:0), EC 2.7.7.41
   CTP + H+ + 1,2-dioctadecanoyl-sn-glycerol 3-phosphate → CDP-1,2-dioctadecanoylglycerol + Diphosphate  (cytosol)
   Genes: 0000000.0.peg.1929 [g129]

27. Phosphatidylglycerol synthase (n-C18:0), EC 2.7.8.5
   CDP-1,2-dioctadecanoylglycerol + Glycerol 3-phosphate → CMP + H+ + Phosphatidylglycerophosphate (dioctadecanoyl, n-C18:0)  (cytosol)
   Genes: 0000000.0.peg.922 [g352]

28. diacylglycerol kinase (n-C18:1), EC 2.7.1.107
   1,2-Diacyl-sn-glycerol (dioctadec-11-enoyl, n-C18:1) + ATP → ADP + H+ + 1,2-dioctadec-11-enoyl-sn-glycerol 3-phosphate  (cytosol)
   Genes: 0000000.0.peg.1189 [g128]

29. CDP-diacylglycerol synthetase (n-C18:1), EC 2.7.7.41
   CTP + H+ + 1,2-dioctadec-11-enoyl-sn-glycerol 3-phosphate → CDP-1,2-dioctadec-11-enoylglycerol + Diphosphate  (cytosol)
   Genes: 0000000.0.peg.1929 [g129]

30. Phosphatidylglycerol synthase (n-C18:1), EC 2.7.8.5
   CDP-1,2-dioctadec-11-enoylglycerol + Glycerol 3-phosphate → CMP + H+ + Phosphatidylglycerophosphate (dioctadec-11-enoyl, n-C18:1)  (cytosol)
   Genes: 0000000.0.peg.922 [g352]

31. anteisoheptadecanoyl-Diacylglycerol kinase, EC 2.7.1.107
   1,2-Dianteisoheptadecanoyl-sn-glycerol + ATP → ADP + H+ + 1,2-dianteisoheptadecanoyl-sn-glycerol 3-phosphate (14-methyl-hexadecanoyl, anteiso-C17)  (cytosol)
   Genes: 0000000.0.peg.1189 [g128]

32. anteisoheptadecanoyl-phosphatidate cytidylyltransferase, EC 2.7.7.41
   CTP + H+ + 1,2-dianteisoheptadecanoyl-sn-glycerol 3-phosphate (14-methyl-hexadecanoyl, anteiso-C17) → CDP-1,2-dianteisoheptadecanoylglycerol (14-methyl-hexadecanoyl, anteiso-C17) + Diphosphate  (cytosol)
   Genes: 0000000.0.peg.1929 [g129]

33. anteisoheptadecanoyl-CDPdiacylglycerolsn-glycerol-3-phosphate 3-phosphatidyltransferase, EC 2.7.8.5
   CDP-1,2-dianteisoheptadecanoylglycerol (14-methyl-hexadecanoyl, anteiso-C17) + Glycerol 3-phosphate → CMP + H+ + Phosphatidylglycerophosphate (14-methyl-hexadecanoyl, anteiso-C17)  (cytosol)
   Genes: 0000000.0.peg.922 [g352]

34. anteisopentadecanoyl-Diacylglycerol kinase, EC 2.7.1.107
   1,2-Dianteisopentadecanoyl-sn-glycerol + ATP → ADP + H+ + 1,2-dianteisopentadecanoyl-sn-glycerol 3-phosphate (12-methyl-tetradecanoyl, anteiso-C15)  (cytosol)
   Genes: 0000000.0.peg.1189 [g128]

35. anteisopentadecanoyl-phosphatidate cytidylyltransferase, EC 2.7.7.41
   CTP + H+ + 1,2-dianteisopentadecanoyl-sn-glycerol 3-phosphate (12-methyl-tetradecanoyl, anteiso-C15) → CDP-1,2-dianteisopentadecanoylglycerol (12-methyl-tetradecanoyl, anteiso-C15) + Diphosphate  (cytosol)
   Genes: 0000000.0.peg.1929 [g129]

36. anteisopentadecanoyl-CDPdiacylglycerolsn-glycerol-3-phosphate 3-phosphatidyltransferase, EC 2.7.8.5
   CDP-1,2-dianteisopentadecanoylglycerol (12-methyl-tetradecanoyl, anteiso-C15) + Glycerol 3-phosphate → CMP + H+ + Phosphatidylglycerophosphate (12-methyl-tetradecanoyl, anteiso-C15)  (cytosol)
   Genes: 0000000.0.peg.922 [g352]

37. isoheptadecanoyl-Diacylglycerol kinase, EC 2.7.1.107
   1,2-Diisoheptadecanoyl-sn-glycerol + ATP → ADP + H+ + 1,2-diisoheptadecanoyl-sn-glycerol 3-phosphate (15-methyl-hexadecanoyl, iso-C17)  (cytosol)
   Genes: 0000000.0.peg.1189 [g128]

38. isoheptadecanoyl-phosphatidate cytidylyltransferase, EC 2.7.7.41
   CTP + H+ + 1,2-diisoheptadecanoyl-sn-glycerol 3-phosphate (15-methyl-hexadecanoyl, iso-C17) → CDP-1,2-diisoheptadecanoylglycerol (15-methyl-hexadecanoyl, iso-C17) + Diphosphate  (cytosol)
   Genes: 0000000.0.peg.1929 [g129]

39. isoheptadecanoyl-CDPdiacylglycerolsn-glycerol-3-phosphate 3-phosphatidyltransferase, EC 2.7.8.5
   CDP-1,2-diisoheptadecanoylglycerol (15-methyl-hexadecanoyl, iso-C17) + Glycerol 3-phosphate → CMP + H+ + Phosphatidylglycerophosphate (15-methyl-hexadecanoyl, iso-C17)  (cytosol)
   Genes: 0000000.0.peg.922 [g352]

40. isohexadecanoyl-Diacylglycerol kinase, EC 2.7.1.107
   1,2-Diisohexadecanoyl-sn-glycerol + ATP → ADP + H+ + 1,2-diisohexadecanoyl-sn-glycerol 3-phosphate (14-methyl-pentadecanoyl, iso-C16)  (cytosol)
   Genes: 0000000.0.peg.1189 [g128]

41. isohexadecanoyl-phosphatidate cytidylyltransferase, EC 2.7.7.41
   CTP + H+ + 1,2-diisohexadecanoyl-sn-glycerol 3-phosphate (14-methyl-pentadecanoyl, iso-C16) → CDP-1,2-diisohexadecanoylglycerol (14-methyl-pentadecanoyl, iso-C16) + Diphosphate  (cytosol)
   Genes: 0000000.0.peg.1929 [g129]

42. isohexadecanoyl-CDPdiacylglycerolsn-glycerol-3-phosphate 3-phosphatidyltransferase, EC 2.7.8.5
   CDP-1,2-diisohexadecanoylglycerol (14-methyl-pentadecanoyl, iso-C16) + Glycerol 3-phosphate → CMP + H+ + Phosphatidylglycerophosphate (14-methylpentadecanoyl, iso-C16)  (cytosol)
   Genes: 0000000.0.peg.922 [g352]

43. isopentadecanoyl-Diacylglycerol kinase, EC 2.7.1.107
   1,2-Diisopentadecanoyl-sn-glycerol + ATP → ADP + H+ + 1,2-diisopentadecanoyl-sn-glycerol 3-phosphate (13-methyl-tetradecanoyl, iso-C15)  (cytosol)
   Genes: 0000000.0.peg.1189 [g128]

44. isopentadecanoyl-phosphatidate cytidylyltransferase, EC 2.7.7.41
   CTP + H+ + 1,2-diisopentadecanoyl-sn-glycerol 3-phosphate (13-methyl-tetradecanoyl, iso-C15) → CDP-1,2-diisopentadecanoylglycerol (13-methyl-tetradecanoyl, iso-C15) + Diphosphate  (cytosol)
   Genes: 0000000.0.peg.1929 [g129]

45. isopentadecanoyl-CDPdiacylglycerolsn-glycerol-3-phosphate 3-phosphatidyltransferase, EC 2.7.8.5
   CDP-1,2-diisopentadecanoylglycerol (13-methyl-tetradecanoyl, iso-C15) + Glycerol 3-phosphate → CMP + H+ + Phosphatidylglycerophosphate (13-methyltetradecanoyl, iso-C15)  (cytosol)
   Genes: 0000000.0.peg.922 [g352]

46. isotetradecanoyl-Diacylglycerol kinase, EC 2.7.1.107
   1,2-Diisotetradecanoyl-sn-glycerol + ATP → ADP + H+ + 1,2-diisotetradecanoyl-sn-glycerol 3-phosphate (12-methyl-tridecanoyl, iso-C14)  (cytosol)
   Genes: 0000000.0.peg.1189 [g128]

47. isotetradecanoyl-phosphatidate cytidylyltransferase, EC 2.7.7.41
   CTP + H+ + 1,2-diisotetradecanoyl-sn-glycerol 3-phosphate (12-methyl-tridecanoyl, iso-C14) → CDP-1,2-diisotetradecanoylglycerol (12-methyl-tridecanoyl, iso-C14) + Diphosphate  (cytosol)
   Genes: 0000000.0.peg.1929 [g129]

48. isotetradecanoyl-CDPdiacylglycerolsn-glycerol-3-phosphate 3-phosphatidyltransferase, EC 2.7.8.5
   CDP-1,2-diisotetradecanoylglycerol (12-methyl-tridecanoyl, iso-C14) + Glycerol 3-phosphate → CMP + H+ + Phosphatidylglycerophosphate (12-methyltridecanoyl, iso-C14)  (cytosol)
   Genes: 0000000.0.peg.922 [g352]

49. Lysophospholipase L1 (2-acylglycerophosphoethanolamine, n-C12:0), EC 3.1.1.5
   1-Acyl-sn-glycero-3-phosphoethanolamine (n-C12:0) + H2O → laurate + sn-Glycero-3-phosphoethanolamine + H+  (cytosol)
   Genes: 0000000.0.peg.1608 [g270] or 0000000.0.peg.733 [g271]

50. Lysophospholipase L1 (2-acylglycerophosphoethanolamine, n-C14:0), EC 3.1.1.5
   1-Acyl-sn-glycero-3-phosphoethanolamine (n-C14:0) + H2O → sn-Glycero-3-phosphoethanolamine + H+ + tetradecanoate (n-C14:0)  (cytosol)
   Genes: 0000000.0.peg.1608 [g270] or 0000000.0.peg.733 [g271]

51. Lysophospholipase L1 (2-acylglycerophosphoethanolamine, n-C14:1), EC 3.1.1.5
   1-Acyl-sn-glycero-3-phosphoethanolamine (n-C14:1) + H2O → sn-Glycero-3-phosphoethanolamine + H+ + tetradecenoate (n-C14:1)  (cytosol)
   Genes: 0000000.0.peg.1608 [g270] or 0000000.0.peg.733 [g271]

52. Lysophospholipase L1 (2-acylglycerophosphoethanolamine, n-C16:0), EC 3.1.1.5
   1-Acyl-sn-glycero-3-phosphoethanolamine (n-C16:0) + H2O → sn-Glycero-3-phosphoethanolamine + H+ + Hexadecanoate (n-C16:0)  (cytosol)
   Genes: 0000000.0.peg.1608 [g270] or 0000000.0.peg.733 [g271]

53. Lysophospholipase L1 (2-acylglycerophosphoethanolamine, n-C16:1), EC 3.1.1.5
   1-Acyl-sn-glycero-3-phosphoethanolamine (n-C16:1) + H2O → sn-Glycero-3-phosphoethanolamine + H+ + Hexadecenoate (n-C16:1)  (cytosol)
   Genes: 0000000.0.peg.1608 [g270] or 0000000.0.peg.733 [g271]

54. Lysophospholipase L1 (2-acylglycerophosphoethanolamine, n-C18:0), EC 3.1.1.5
   1-Acyl-sn-glycero-3-phosphoethanolamine (n-C18:0) + H2O → sn-Glycero-3-phosphoethanolamine + H+ + octadecanoate (n-C18:0)  (cytosol)
   Genes: 0000000.0.peg.1608 [g270] or 0000000.0.peg.733 [g271]

55. Lysophospholipase L1 (2-acylglycerophosphoethanolamine, n-C18:1), EC 3.1.1.5
   1-Acyl-sn-glycero-3-phosphoethanolamine (n-C18:1) + H2O → sn-Glycero-3-phosphoethanolamine + H+ + octadecenoate (n-C18:1)  (cytosol)
   Genes: 0000000.0.peg.1608 [g270] or 0000000.0.peg.733 [g271]

56. Lysophospholipase L1 (2-acylglycerophosphoglycerol, n-C12:0), EC 3.1.1.5
   1-Acyl-sn-glycero-3-phosphoglycerol (n-C12:0) + H2O → laurate + Glycerophosphoglycerol + H+  (cytosol)
   Genes: 0000000.0.peg.1608 [g270] or 0000000.0.peg.733 [g271]

57. Lysophospholipase L1 (2-acylglycerophosphoglycerol, n-C14:0), EC 3.1.1.5
   1-Acyl-sn-glycero-3-phosphoglycerol (n-C14:0) + H2O → Glycerophosphoglycerol + H+ + tetradecanoate (n-C14:0)  (cytosol)
   Genes: 0000000.0.peg.1608 [g270] or 0000000.0.peg.733 [g271]

58. Lysophospholipase L1 (2-acylglycerophosphoglycerol, n-C14:1), EC 3.1.1.5
   1-Acyl-sn-glycero-3-phosphoglycerol (n-C14:1) + H2O → Glycerophosphoglycerol + H+ + tetradecenoate (n-C14:1)  (cytosol)
   Genes: 0000000.0.peg.1608 [g270] or 0000000.0.peg.733 [g271]

59. Lysophospholipase L1 (2-acylglycerophosphoglycerol, n-C16:0), EC 3.1.1.5
   1-Acyl-sn-glycero-3-phosphoglycerol (n-C16:0) + H2O → Glycerophosphoglycerol + H+ + Hexadecanoate (n-C16:0)  (cytosol)
   Genes: 0000000.0.peg.1608 [g270] or 0000000.0.peg.733 [g271]

60. Lysophospholipase L1 (2-acylglycerophosphoglycerol, n-C16:1), EC 3.1.1.5
   1-Acyl-sn-glycero-3-phosphoglycerol (n-C16:1) + H2O → Glycerophosphoglycerol + H+ + Hexadecenoate (n-C16:1)  (cytosol)
   Genes: 0000000.0.peg.1608 [g270] or 0000000.0.peg.733 [g271]

61. Lysophospholipase L1 (2-acylglycerophosphoglycerol, n-C18:0), EC 3.1.1.5
   1-Acyl-sn-glycero-3-phosphoglycerol (n-C18:0) + H2O → Glycerophosphoglycerol + H+ + octadecanoate (n-C18:0)  (cytosol)
   Genes: 0000000.0.peg.1608 [g270] or 0000000.0.peg.733 [g271]

62. Lysophospholipase L1 (2-acylglycerophosphoglycerol, n-C18:1), EC 3.1.1.5
   1-Acyl-sn-glycero-3-phosphoglycerol (n-C18:1) + H2O → Glycerophosphoglycerol + H+ + octadecenoate (n-C18:1)  (cytosol)
   Genes: 0000000.0.peg.1608 [g270] or 0000000.0.peg.733 [g271]

63. Lysophospholipase L2 (2-acylglycerophosphotidate, n-C12:0), EC 3.1.1.5
   2-dodecanoyl-sn-glycerol 3-phosphate + H2O → laurate + Glycerol 3-phosphate + 2 H+  (cytosol)
   Genes: 0000000.0.peg.1608 [g270] or 0000000.0.peg.733 [g271]

64. glycerol-3-phosphate acyltransferase (C12:0), EC 2.3.1.15
   Dodecanoyl-ACP (n-C12:0ACP) + Glycerol 3-phosphate → 1-acyl-sn-glycerol 3-phosphate(2-) + acyl carrier protein  (cytosol)
   Genes: 0000000.0.peg.704 [g183]

65. Lysophospholipase L1 (2-acylglycerophosphotidate, n-C12:0), EC 3.1.1.5
   1-acyl-sn-glycerol 3-phosphate(2-) + H2O → laurate + Glycerol 3-phosphate + H+  (cytosol)
   Genes: 0000000.0.peg.1608 [g270] or 0000000.0.peg.733 [g271]

66. glycerol-3-phosphate acyltransferase (C14:0), EC 2.3.1.15
   Glycerol 3-phosphate + Myristoyl-ACP (n-C14:0ACP) → 1-tetradecanoyl-sn-glycerol 3-phosphate + acyl carrier protein  (cytosol)
   Genes: 0000000.0.peg.704 [g183]

67. Lysophospholipase L1 (2-acylglycerophosphotidate, n-C14:0), EC 3.1.1.5
   1-tetradecanoyl-sn-glycerol 3-phosphate + H2O → Glycerol 3-phosphate + H+ + tetradecanoate (n-C14:0)  (cytosol)
   Genes: 0000000.0.peg.1608 [g270] or 0000000.0.peg.733 [g271]

68. glycerol-3-phosphate acyltransferase (C14:1), EC 2.3.1.15
   Glycerol 3-phosphate + cis-tetradec-7-enoyl-[acyl-carrier protein] (n-C14:1) → 1-tetradec-7-enoyl-sn-glycerol 3-phosphate + acyl carrier protein  (cytosol)
   Genes: 0000000.0.peg.704 [g183]

69. Lysophospholipase L1 (2-acylglycerophosphotidate, n-C14:1), EC 3.1.1.5
   1-tetradec-7-enoyl-sn-glycerol 3-phosphate + H2O → Glycerol 3-phosphate + H+ + tetradecenoate (n-C14:1)  (cytosol)
   Genes: 0000000.0.peg.1608 [g270] or 0000000.0.peg.733 [g271]

70. glycerol-3-phosphate acyltransferase (C16:0), EC 2.3.1.15
   Glycerol 3-phosphate + Palmitoyl-ACP (n-C16:0ACP) → 1-hexadecanoyl-sn-glycerol 3-phosphate + acyl carrier protein  (cytosol)
   Genes: 0000000.0.peg.704 [g183]

71. Lysophospholipase L1 (2-acylglycerophosphotidate, n-C16:0), EC 3.1.1.5
   1-hexadecanoyl-sn-glycerol 3-phosphate + H2O → Glycerol 3-phosphate + H+ + Hexadecanoate (n-C16:0)  (cytosol)
   Genes: 0000000.0.peg.1608 [g270] or 0000000.0.peg.733 [g271]

72. glycerol-3-phosphate acyltransferase (C16:1), EC 2.3.1.15
   Glycerol 3-phosphate + cis-hexadec-9-enoyl-[acyl-carrier protein] (n-C16:1) → 1-hexadec-9-enoyl-sn-glycerol 3-phosphate + acyl carrier protein  (cytosol)
   Genes: 0000000.0.peg.704 [g183]

73. Lysophospholipase L1 (2-acylglycerophosphotidate, n-C16:1), EC 3.1.1.5
   1-hexadec-9-enoyl-sn-glycerol 3-phosphate + H2O → Glycerol 3-phosphate + H+ + Hexadecenoate (n-C16:1)  (cytosol)
   Genes: 0000000.0.peg.1608 [g270] or 0000000.0.peg.733 [g271]

74. glycerol-3-phosphate acyltransferase (C18:0), EC 2.3.1.15
   Glycerol 3-phosphate + Octadecanoyl-ACP (n-C18:0ACP) → 1-octadecanoyl-sn-glycerol 3-phosphate + acyl carrier protein  (cytosol)
   Genes: 0000000.0.peg.704 [g183]

75. Lysophospholipase L1 (2-acylglycerophosphotidate, n-C18:0), EC 3.1.1.5
   1-octadecanoyl-sn-glycerol 3-phosphate + H2O → Glycerol 3-phosphate + H+ + octadecanoate (n-C18:0)  (cytosol)
   Genes: 0000000.0.peg.1608 [g270] or 0000000.0.peg.733 [g271]

76. glycerol-3-phosphate acyltransferase (C18:1), EC 2.3.1.15
   Glycerol 3-phosphate + cis-octadec-11-enoyl-[acyl-carrier protein] (n-C18:1) → 1-octadec-11-enoyl-sn-glycerol 3-phosphate + acyl carrier protein  (cytosol)
   Genes: 0000000.0.peg.704 [g183]

77. Lysophospholipase L1 (2-acylglycerophosphotidate, n-C18:1), EC 3.1.1.5
   1-octadec-11-enoyl-sn-glycerol 3-phosphate + H2O → Glycerol 3-phosphate + H+ + octadecenoate (n-C18:1)  (cytosol)
   Genes: 0000000.0.peg.1608 [g270] or 0000000.0.peg.733 [g271]

78. anteisopentadecanoyl-glycerol-3-phosphate O-acyltransferase, EC 2.3.1.15
   fa4coa,Anteiso-C15:0 CoA Anteisopentadecanoyl-CoA + Glycerol 3-phosphate + H+ → 1-anteisopentadecanoyl-sn-glycerol 3-phosphate (12-methyl-tetradecanoyl, anteiso-C15) + CoA  (cytosol)
   Genes: 0000000.0.peg.704 [g183]

79. anteisoheptadecanoyl-glycerol-3-phosphate O-acyltransferase, EC 2.3.1.15
   fa12coa,Anteiso-C17:0 CoA Anteisoheptadecanoyl-CoA + Glycerol 3-phosphate → 1-anteisoheptadecanoyl-sn-glycerol 3-phosphate (14-methyl-hexadecanoyl, anteiso-C17) + CoA  (cytosol)
   Genes: 0000000.0.peg.704 [g183]

80. isotetradecanoyl-glycerol-3-phosphate O-acyltransferase, EC 2.3.1.15
   Glycerol 3-phosphate + H+ + fa1coa,Iso-C14:0 CoA Isotetradecanoyl-CoA → 1-isotetradecanoyl-sn-glycerol 3-phosphate (12-methyl-tridecanoyl, iso-C14) + CoA  (cytosol)
   Genes: 0000000.0.peg.704 [g183]

81. isopentadecanoyl-glycerol-3-phosphate O-acyltransferase, EC 2.3.1.15
   Glycerol 3-phosphate + H+ + fa3coa,Iso-C15:0 CoA Isopentadecanoyl-CoA → 1-isopentadecanoyl-sn-glycerol 3-phosphate (13-methyl-tetradecanoyl, iso-C15) + CoA  (cytosol)
   Genes: 0000000.0.peg.704 [g183]

82. isohexadecanoyl-glycerol-3-phosphate O-acyltransferase, EC 2.3.1.15
   Glycerol 3-phosphate + H+ + fa6coa,Iso-C16:0 CoA Isohexadecanoyl-CoA → 1-isohexadecanoyl-sn-glycerol 3-phosphate (14-methyl-pentadecanoyl, iso-C16) + CoA  (cytosol)
   Genes: 0000000.0.peg.704 [g183]

83. isoheptadecanoyl-glycerol-3-phosphate O-acyltransferase, EC 2.3.1.15
   Glycerol 3-phosphate + fa11coa, Iso-C17:0 CoA Isoheptadecanoyl-CoA → 1-isoheptadecanoyl-sn-glycerol 3-phosphate (15-methyl-hexadecanoyl, iso-C17) + CoA  (cytosol)
   Genes: 0000000.0.peg.704 [g183]

84. glycerol-3-phosphate dehydrogenase (NAD), EC 1.1.1.94
   Glycerol 3-phosphate + NAD+ ⇌ Dihydroxyacetone phosphate + H+ + NADH  (cytosol)
   Genes: 0000000.0.peg.1001 [g185]

85. Lysophospholipase L2 (2-acylglycerophosphotidate, n-C14:0), EC 3.1.1.5
   2-tetradecanoyl-sn-glycerol 3-phosphate + H2O → Glycerol 3-phosphate + 2 H+ + tetradecanoate (n-C14:0)  (cytosol)
   Genes: 0000000.0.peg.1608 [g270] or 0000000.0.peg.733 [g271]

86. Lysophospholipase L2 (2-acylglycerophosphotidate, n-C14:1), EC 3.1.1.5
   2-tetradec-7-enoyl-sn-glycerol 3-phosphate + H2O → Glycerol 3-phosphate + 2 H+ + tetradecenoate (n-C14:1)  (cytosol)
   Genes: 0000000.0.peg.1608 [g270] or 0000000.0.peg.733 [g271]

87. Lysophospholipase L2 (2-acylglycerophosphotidate, n-C16:0), EC 3.1.1.5
   2-hexadecanoyl-sn-glycerol 3-phosphate + H2O → Glycerol 3-phosphate + 2 H+ + Hexadecanoate (n-C16:0)  (cytosol)
   Genes: 0000000.0.peg.1608 [g270] or 0000000.0.peg.733 [g271]

88. Lysophospholipase L2 (2-acylglycerophosphotidate, n-C16:1), EC 3.1.1.5
   2-hexadec-9-enoyl-sn-glycerol 3-phosphate + H2O → Glycerol 3-phosphate + 2 H+ + Hexadecenoate (n-C16:1)  (cytosol)
   Genes: 0000000.0.peg.1608 [g270] or 0000000.0.peg.733 [g271]

89. Lysophospholipase L2 (2-acylglycerophosphotidate, n-C18:0), EC 3.1.1.5
   2-octadecanoyl-sn-glycerol 3-phosphate + H2O → Glycerol 3-phosphate + 2 H+ + octadecanoate (n-C18:0)  (cytosol)
   Genes: 0000000.0.peg.1608 [g270] or 0000000.0.peg.733 [g271]

90. Lysophospholipase L2 (2-acylglycerophosphotidate, n-C18:1), EC 3.1.1.5
   2-octadec-11-enoyl-sn-glycerol 3-phosphate + H2O → Glycerol 3-phosphate + 2 H+ + octadecenoate (n-C18:1)  (cytosol)
   Genes: 0000000.0.peg.1608 [g270] or 0000000.0.peg.733 [g271]

91. Lysophospholipase L2 (2-acylglycerophosphoethanolamine, n-C12:0), EC 3.1.1.5
   2-Acyl-sn-glycero-3-phosphoethanolamine (n-C12:0) + H2O → laurate + sn-Glycero-3-phosphoethanolamine + H+  (cytosol)
   Genes: 0000000.0.peg.1608 [g270] or 0000000.0.peg.733 [g271]

92. Lysophospholipase L2 (2-acylglycerophosphoethanolamine, n-C14:0), EC 3.1.1.5
   2-Acyl-sn-glycero-3-phosphoethanolamine (n-C14:0) + H2O → sn-Glycero-3-phosphoethanolamine + H+ + tetradecanoate (n-C14:0)  (cytosol)
   Genes: 0000000.0.peg.1608 [g270] or 0000000.0.peg.733 [g271]

93. Lysophospholipase L2 (2-acylglycerophosphoethanolamine, n-C14:1), EC 3.1.1.5
   2-Acyl-sn-glycero-3-phosphoethanolamine (n-C14:1) + H2O → sn-Glycero-3-phosphoethanolamine + H+ + tetradecenoate (n-C14:1)  (cytosol)
   Genes: 0000000.0.peg.1608 [g270] or 0000000.0.peg.733 [g271]

94. Lysophospholipase L2 (2-acylglycerophosphoethanolamine, n-C16:0), EC 3.1.1.5
   2-Acyl-sn-glycero-3-phosphoethanolamine (n-C16:0) + H2O → sn-Glycero-3-phosphoethanolamine + H+ + Hexadecanoate (n-C16:0)  (cytosol)
   Genes: 0000000.0.peg.1608 [g270] or 0000000.0.peg.733 [g271]

95. Lysophospholipase L2 (2-acylglycerophosphoethanolamine, n-C16:1), EC 3.1.1.5
   2-Acyl-sn-glycero-3-phosphoethanolamine (n-C16:1) + H2O → sn-Glycero-3-phosphoethanolamine + H+ + Hexadecenoate (n-C16:1)  (cytosol)
   Genes: 0000000.0.peg.1608 [g270] or 0000000.0.peg.733 [g271]

96. Lysophospholipase L2 (2-acylglycerophosphoethanolamine, n-C18:0), EC 3.1.1.5
   2-Acyl-sn-glycero-3-phosphoethanolamine (n-C18:0) + H2O → sn-Glycero-3-phosphoethanolamine + H+ + octadecanoate (n-C18:0)  (cytosol)
   Genes: 0000000.0.peg.1608 [g270] or 0000000.0.peg.733 [g271]

97. Lysophospholipase L2 (2-acylglycerophosphoethanolamine, n-C18:1), EC 3.1.1.5
   2-Acyl-sn-glycero-3-phosphoethanolamine (n-C18:1) + H2O → sn-Glycero-3-phosphoethanolamine + H+ + octadecenoate (n-C18:1)  (cytosol)
   Genes: 0000000.0.peg.1608 [g270] or 0000000.0.peg.733 [g271]

98. Lysophospholipase L2 (2-acylglycerophosphoglycerol, n-C12:0), EC 3.1.1.5
   2-Acyl-sn-glycero-3-phosphoglycerol (n-C12:0) + H2O → laurate + Glycerophosphoglycerol + H+  (cytosol)
   Genes: 0000000.0.peg.1608 [g270] or 0000000.0.peg.733 [g271]

99. Lysophospholipase L2 (2-acylglycerophosphoglycerol, n-C14:0), EC 3.1.1.5
   2-Acyl-sn-glycero-3-phosphoglycerol (n-C14:0) + H2O → Glycerophosphoglycerol + H+ + tetradecanoate (n-C14:0)  (cytosol)
   Genes: 0000000.0.peg.1608 [g270] or 0000000.0.peg.733 [g271]

100. Lysophospholipase L2 (2-acylglycerophosphoglycerol, n-C14:1), EC 3.1.1.5
   2-Acyl-sn-glycero-3-phosphoglycerol (n-C14:1) + H2O → Glycerophosphoglycerol + H+ + tetradecenoate (n-C14:1)  (cytosol)
   Genes: 0000000.0.peg.1608 [g270] or 0000000.0.peg.733 [g271]

101. Lysophospholipase L2 (2-acylglycerophosphoglycerol, n-C16:0), EC 3.1.1.5
   2-Acyl-sn-glycero-3-phosphoglycerol (n-C16:0) + H2O → Glycerophosphoglycerol + H+ + Hexadecanoate (n-C16:0)  (cytosol)
   Genes: 0000000.0.peg.1608 [g270] or 0000000.0.peg.733 [g271]

102. Lysophospholipase L2 (2-acylglycerophosphoglycerol, n-C16:1), EC 3.1.1.5
   2-Acyl-sn-glycero-3-phosphoglycerol (n-C16:1) + H2O → Glycerophosphoglycerol + H+ + Hexadecenoate (n-C16:1)  (cytosol)
   Genes: 0000000.0.peg.1608 [g270] or 0000000.0.peg.733 [g271]

103. Lysophospholipase L2 (2-acylglycerophosphoglycerol, n-C18:0), EC 3.1.1.5
   2-Acyl-sn-glycero-3-phosphoglycerol (n-C18:0) + H2O → Glycerophosphoglycerol + H+ + octadecanoate (n-C18:0)  (cytosol)
   Genes: 0000000.0.peg.1608 [g270] or 0000000.0.peg.733 [g271]

104. Lysophospholipase L2 (2-acylglycerophosphoglycerol, n-C18:1), EC 3.1.1.5
   2-Acyl-sn-glycero-3-phosphoglycerol (n-C18:1) + H2O → Glycerophosphoglycerol + H+ + octadecenoate (n-C18:1)  (cytosol)
   Genes: 0000000.0.peg.1608 [g270] or 0000000.0.peg.733 [g271]

Subsystem: Glycerophospholipid metabolism